AGORA2 Bacillus megaterium QM B1551: NAD metabolism
Organism: Bacillus megaterium QM B1551
14 reactions and 16 genes.

- L-aspartate + H2O + O2 -> Hydrogen peroxide + Ammonium + Oxaloacetate in the cytosol. L-aspartate oxidase (EC 1.4.3.16), encoded by BMQ_RS22445.
- L-aspartate + Fumarate -> H+ + Iminoaspartate + Succinate in the cytosol. L-aspartate oxidase (EC 1.4.3.16), no gene assigned.
- Dihydroxyacetone phosphate + Iminoaspartate -> 2 H2O + phosphate + quinolinate(2-) in the cytosol. quinolinate synthase (EC 4.1.99.-), encoded by BMQ_RS22435.
- 2 H+ + 5-Phospho-alpha-D-ribose 1-diphosphate + quinolinate(2-) -> CO2 + Nicotinate D-ribonucleotide + Diphosphate in the cytosol. Nicotinate-Nucleotide Diphosphorylase (Carboxylating) (EC 2.4.2.19), encoded by BMQ_RS22440.
- ATP + H+ + Nicotinate D-ribonucleotide -> Deamino-NAD+ + Diphosphate in the cytosol. Nicotinate-Nucleotide Adenylyltransferase (EC 2.7.7.1, 2.7.7.18), encoded by BMQ_RS22115 or BMQ_RS10750.
- ATP + Deamino-NAD+ + Ammonium -> AMP + H+ + NAD+ + Diphosphate in the cytosol. NAD synthase (nh3) (EC 6.3.1.5, 6.3.5.1), encoded by BMQ_RS10755 or BMQ_RS06070.
- 5,6-Dimethylbenzimidazole + Nicotinate D-ribonucleotide -> N1-(5-Phospho-alpha-D-ribosyl)-5,6-dimethylbenzimidazole + H+ + Nicotinate in the cytosol. Nicotinate-nucleotide dimethylbenzimidazole phosphoribosyltransferase (EC 2.4.2.21), encoded by BMQ_RS14805.
- H+ + Nicotinate + 5-Phospho-alpha-D-ribose 1-diphosphate -> Nicotinate D-ribonucleotide + Diphosphate in the cytosol. NAPRTase (EC 2.4.2.11), encoded by BMQ_RS10745 or BMQ_RS06065.
- H+ + Nicotinate + alpha-D-Ribose 1-phosphate <-> Nicotinate D-ribonucleoside + phosphate in the cytosol. nucleotide phosphatase (EC 2.4.2.1), encoded by BMQ_RS21200 or BMQ_RS19390 or BMQ_RS12610.
- L-aspartate + O2 -> Hydrogen peroxide + H+ + Iminoaspartate in the cytosol. L-aspartate oxidase (EC 1.4.3.16), encoded by BMQ_RS22445.
- ATP + NAD+ -> ADP + H+ + NADP+ in the cytosol. NAD Kinase (EC 2.7.1.23), encoded by BMQ_RS03605 or BMQ_RS23185.
- dTTP + NAD+ -> dTDP + H+ + NADP+ in the cytosol. NAD kinase (dTTP) (EC 2.7.1.23), encoded by BMQ_RS23185 or BMQ_RS03605.
- phosphate + N-Ribosylnicotinamide <-> H+ + Nicotinamide + alpha-D-Ribose 1-phosphate in the cytosol. Purine-Nucleoside Phosphorylase (EC 2.4.2.-, 2.4.2.1), encoded by BMQ_RS12610 or BMQ_RS19390 or BMQ_RS21200.
- H2O + Nicotinamide -> Nicotinate + Ammonium in the cytosol. nicotinamidase (EC 3.5.1.19), encoded by BMQ_RS10740.